# alpha-Linolenic acid metabolism - Enterobacteriaceae bacterium FGI 57
KEGG pathway ebf00592
Organism: Enterobacteriaceae bacterium FGI 57 (Prokaryotes > Bacteria > Enterobacteria > unclassified Enterobacteriaceae)
Projected from a reference pathway through KEGG orthologs, so not all of it need apply to this organism.
Class: Metabolism > Lipid metabolism

[Reactions]
3-Oxo-OPC8-CoA => OPC6-CoA. OPC6-CoA + Acetyl-CoA <=> CoA + 3-Oxo-OPC8-CoA (R07891, EC 2.3.1.16). Catalysed by acetyl-CoA acyltransferase: D782_1325, D782_4310.
3-Oxo-OPC6-CoA => OPC4-CoA. OPC4-CoA + Acetyl-CoA <=> CoA + 3-Oxo-OPC6-CoA (R07895, EC 2.3.1.16). Catalysed by acetyl-CoA acyltransferase: D782_1325, D782_4310.
3-Oxo-OPC4-CoA => (+)-7-Isojasmonic acid CoA. (+)-7-Isojasmonic acid CoA + Acetyl-CoA <=> CoA + 3-Oxo-OPC4-CoA (R07899, EC 2.3.1.16). Catalysed by acetyl-CoA acyltransferase: D782_1325, D782_4310.
Phosphatidylcholine => (9Z,12Z,15Z)-Octadecatrienoic acid. Phosphatidylcholine + H2O <=> 1-Acyl-sn-glycero-3-phosphocholine + (9Z,12Z,15Z)-Octadecatrienoic acid (R07859, EC 3.1.1.4). Catalysed by phospholipase A1/A2: D782_4333.
Phosphatidylcholine => (9Z,12Z,15Z)-Octadecatrienoic acid. Phosphatidylcholine + H2O <=> 2-Acyl-sn-glycero-3-phosphocholine + (9Z,12Z,15Z)-Octadecatrienoic acid (R07860, EC 3.1.1.32). Catalysed by phospholipase A1/A2: D782_4333.
